Triacylglycerol Degradation TG(18:1(11Z)/18:3(6Z,9Z,12Z)/18:1(9Z)) (SMP0012962, PW013825)

Organism: Arabidopsis thaliana
Category: Metabolite Pathway / Metabolic

Description:
In higher plants, the primary seed storage reserve is triacylglycerol rather than carbohydrates. Thus, triacylglycerol degradation is an important pathway from which plants obtain energy for growth. First, triacylglycerol lipase, an enzyme localized to the oil body (storage vacuole) membrane, catalyzes the conversion of a triglyceride into a 1,2-diglyceride. Second, the predicted enzyme diglyceride lipase (coloured orange in the image) is theorized to catalyze the conversion of a 1,2-diglyceride iinto a 2-acylglycerol. Third, a 2-acylglycerol is spontaneously converted into a 1-monoglyceride. Fourth, acylhydrolase catalyzes the conversion of a 1-monoglyceride into glycerol. Fifth, glycerol kinase catalyzes the conversion of glycerol into glycerol 3-phosphate. Sixth, glycerol-3-phosphate dehydrogenase (coloured dark green in the image), localized to the mitochondrial inner membrane, catalyzes the conversion of glycerol 3-phosphate into glycerone phosphate.

Reactions:
1. Water + TG(18:1(11Z)/18:3(6Z,9Z,12Z)/18:1(9Z)) => Oleic acid + Hydrogen Ion + DG(18:1(11Z)/18:3(6Z,9Z,12Z)/0:0); catalysed by triacylglycerol lipase (SDP1); EC 3.1.1.3
2. Water + DG(18:1(11Z)/18:3(6Z,9Z,12Z)/0:0) => MG(0:0/18:3(6Z,9Z,12Z)/0:0) + Hydrogen Ion + cis-Vaccenic acid; catalysed by diglyceride lipase (?); EC 3.1.1.34/3.1.1.79
3. MG(0:0/18:3(6Z,9Z,12Z)/0:0) => MG(18:3(6Z,9Z,12Z)/0:0/0:0); spontaneous
4. Water + MG(18:3(6Z,9Z,12Z)/0:0/0:0) => Glycerol + Gamma-Linolenic acid + Hydrogen Ion; catalysed by acylhydrolase (DSEL); EC 3.1.1.23
5. Glycerol + Adenosine triphosphate <=> Adenosine diphosphate + Hydrogen Ion + Glycerol 3-phosphate; catalysed by glycerol kinase (NHO1); EC 2.7.1.30
6. Transport: Glycerol 3-phosphate [Cytosol] => Glycerol 3-phosphate [Mitochondrial Inner Membrane]; transporter: glycerol 3-phosphate transporter (?)
7. Glycerol 3-phosphate + an electron-transfer quinone => Glycerone phosphate + electron-transfer quinol; catalysed by glycerol-3-phosphate dehydrogenase (SDP6); EC 1.1.5.3

Linked pathways:
diacylglycerol and triacylglycerol biosynthesis via TG(18:1(11Z)/18:3(6Z,9Z,12Z)/18:1(9Z))

Proteins:
glycerol kinase (NHO1, Q9M8L4); acylhydrolase (DSEL, O49523); glycerol 3-phosphate transporter (?, Z0Z000); glycerol-3-phosphate dehydrogenase (SDP6, Q9SS48); diglyceride lipase (?, Z0Z000); triacylglycerol lipase (SDP1, Q9LZA6)

Metabolites:
Adenosine diphosphate; Adenosine triphosphate; DG(18:1(11Z)/18:3(6Z,9Z,12Z)/0:0); Gamma-Linolenic acid; Glycerol; Glycerol 3-phosphate; Glycerone phosphate; Hydrogen Ion; MG(0:0/18:3(6Z,9Z,12Z)/0:0); MG(18:3(6Z,9Z,12Z)/0:0/0:0); Oleic acid; TG(18:1(11Z)/18:3(6Z,9Z,12Z)/18:1(9Z)); Water; an electron-transfer quinone; cis-Vaccenic acid; electron-transfer quinol

References:
PMID 22303259, PMID 21477884, PMID 14756771, PMID 12586344, PMID 11130712, PMID 27862469, PMID 11130713